Organism: Veillonella dispar ATCC 17748
Category: Metabolite Pathway / Metabolic
Propagated by homology from SMP0000783

Summary
2,3-Dihydroxybenzoate is created from chorismate through isochorismate and 2,3-dihydroxy-2,3-dihydrobenzoate. The biosynthesis of 2,3-dihydroxybenzoate starts from chorismate being converted into isochorismate through isochorismate synthase entC. The N-terminal isochorismate lyase domain of EntB adds hydrogen to the pyruvate group of isochorismate to create 2,3-dihydro-2,3-dihydroxybenzoate. this latter compound to 2,3-dihydroxybenzoate is then converted by the catalyzation of EntA dehydrogenase. This compound then interacts with L-serine and ATP through the enterobactin synthase protein complex resulting in the production of enterobactin. Enterobactin is exported into the periplasmic space through the enterobactin exporter entS. Enterobactin is then exported into the environment through the outer membrane protein TolC. In the environment, enterobactin reacts with iron to produce ferric enterobactin. It is then imported into the periplasmic space through a ferric enterobactin outer membrane transport complex. Ferric enterobactin continues it's journey and enters the cytoplasm via a ferric enterobactin ABC transporter. Once inside the cytoplasm, ferric enterobactin spontaneously releases the iron ion from the enterobactin. Alternatively, it can react with water through an enterochelin esterase resulting in the release of 2,3-dihydroxybenzoylserine, Fe3+, and hydrogen ions.

Pathway: Biosynthesis of Siderophore Group Nonribosomal Peptides (SMP0378273)